Cardiolipin Biosynthesis CL(18:2(9Z,12Z)/16:0/14:0/18:1(9Z)) (SMP0294453)

Organism: Mus musculus
Category: Metabolite Pathway / Metabolic

Description
Cardiolipin (CL) is an important component of the inner mitochondrial membrane where it constitutes about 20% of the total lipid composition. It is essential for the optimal function of numerous enzymes that are involved in mitochondrial energy metabolism (Wikipedia). Cardiolipin biosynthesis occurs mainly in the mitochondria, but there also exists an alternative synthesis route for CDP-diacylglycerol that takes place in the endoplasmic reticulum. This second route may supplement this pathway. All membrane-localized enzymes are coloured dark green in the image. First, dihydroxyacetone phosphate (or glycerone phosphate) from glycolysis is used by the cytosolic enzyme glycerol-3-phosphate dehydrogenase [NAD(+)] to synthesize sn-glycerol 3-phosphate. Second, the mitochondrial outer membrane enzyme glycerol-3-phosphate acyltransferase esterifies an acyl-group to the sn-1 position of sn-glycerol 3-phosphate to form 1-acyl-sn-glycerol 3-phosphate (lysophosphatidic acid or LPA). Third, the enzyme 1-acyl-sn-glycerol-3-phosphate acyltransferase converts LPA into phosphatidic acid (PA or 1,2-diacyl-sn-glycerol 3-phosphate) by esterifying an acyl-group to the sn-2 position of the glycerol backbone. PA is then transferred to the inner mitochondrial membrane to continue cardiolipin synthesis. Fourth, magnesium-dependent phosphatidate cytidylyltransferase catalyzes the conversion of PA into CDP-diacylglycerol. Fifth, CDP-diacylglycerol--glycerol-3-phosphate 3-phosphatidyltransferase synthesizes phosphatidylglycerophosphate (PGP). Sixth, phosphatidylglycerophosphatase and protein-tyrosine phosphatase dephosphorylates PGP to form phosphatidylglycerol (PG). Last, cardiolipin synthase catalyzes the synthesis of cardiolipin by transferring a phosphatidyl group from a second CDP-diacylglycerol to PG. It requires a divalent metal cation cofactor.

Reactions among these elements
1. Cytidine triphosphate + PA(18:2(9Z,12Z)/16:0) => Pyrophosphate + CDP-DG(18:2(9Z,12Z)/16:0); catalysed by Phosphatidate cytidylyltransferase 2 (Cds2)
2. Dihydroxyacetone phosphate + NADH => Glycerol 3-phosphate + NAD; catalysed by Glycerol-3-phosphate dehydrogenase [NAD(+)], cytoplasmic (Gpd1)
3. CDP-DG(18:2(9Z,12Z)/16:0) + Glycerol 3-phosphate => PGP(18:2(9Z,12Z)/16:0) + Cytidine monophosphate; catalysed by CDP-diacylglycerol--glycerol-3-phosphate 3-phosphatidyltransferase, mitochondrial (Pgs1)
4. Linoleoyl-CoA + Glycerol 3-phosphate => Coenzyme A + LysoPA(18:2(9Z,12Z)/0:0); catalysed by Glycerol-3-phosphate acyltransferase (Gpam), glycerol-3-phosphate acyltransferase

Proteins
Glycerol-3-phosphate dehydrogenase [NAD(+)], cytoplasmic (Gpd1, P13707); Glycerol-3-phosphate dehydrogenase [NAD(+)], cytoplasmic (Gpd1, Q5DTS5); 1-Acyl-sn-glycerol-3-phosphate acyltransferase epsilon (Agpat5, Q9D1E8); 1-acyl-sn-glycerol-3-phosphate acyltransferase epsilon (Agpat5, Q8CGN6); Phosphatidate cytidylyltransferase 2 (Cds2, Q99L43); Phosphatidate cytidylyltransferase 2 (Cds2, Q6NSU1); CDP-diacylglycerol--glycerol-3-phosphate 3-phosphatidyltransferase, mitochondrial (Pgs1, Q8BHF7); CDP-diacylglycerol--glycerol-3-phosphate 3-phosphatidyltransferase, mitochondrial (Pgs1, Q8R4R7); Phosphatidylglycerophosphatase and protein-tyrosine phosphatase 1 (Ptpmt1, Q66GT5); Phosphatidylglycerophosphatase and protein-tyrosine phosphatase 1 (Ptpmt1, Q9D622); Glycerol-3-phosphate acyltransferase; Cardiolipin synthase

Genes in the diagram
Gpam, Crls1

Metabolites
CDP-DG(14:0/18:1(9Z)); CDP-DG(18:2(9Z,12Z)/16:0); Coenzyme A; Cytidine monophosphate; Cytidine triphosphate; Dihydroxyacetone phosphate; Glycerol 3-phosphate; Hydrogen Ion; Linoleoyl-CoA; LysoPA(18:2(9Z,12Z)/0:0); NAD; NADH; PA(18:2(9Z,12Z)/16:0); PG(16:0/16:0); PGP(18:2(9Z,12Z)/16:0); Phosphate; Pyrophosphate; Water

References
PMID 3027100, PMID 3755721, PMID 3015943, PMID 1721057, PMID 16682971, PMID 16141072